One subsystem of AGORA2 Streptococcus agalactiae STIR CD 24, a genome-scale metabolic model of Streptococcus agalactiae STIR CD 24, version 2.01: 5 reactions and 5 genes.

reaction | equation | compartment | EC | gene rule | PMID
L-Alanine Transaminase | 2-Oxoglutarate + L-alanine ⇌ L-glutamate + Pyruvate | cytosol | 2.6.1.2 | 1154852.3.520.peg | -
ATP:L-glutamate 1-phosphotransferase | ATP + L-glutamate + H+ ⇌ ADP + L-Glutamyl 1-phosphate | cytosol | - | SAG0128_RS117215 or QOR44_RS08600 [WP_001096753.1] | -
Glutamine Synthetase | ATP + L-glutamate + Ammonium → ADP + L-glutamine + H+ + phosphate | cytosol | 6.3.1.2 | 1154852.3.631_18.peg | -
glutamate racemase | D-Glutamate ⇌ L-glutamate | cytosol | 5.1.1.3 | 1154852.3.1834.peg | -
1-pyrroline-5-carboxylate dehydrogenase | 1-Pyrroline-5-carboxylate + 2 H2O + NAD+ → L-glutamate + H+ + NADH | cytosol | 1.5.1.12 | - | -

Genes: 1154852.3.520.peg, SAG0128_RS117215, QOR44_RS08600, 1154852.3.631_18.peg, 1154852.3.1834.peg

Subsystem: Glutamate metabolism